Metabolic pathways - Rhodoferax sediminis CHu59-6-5 (part 4 of 9)
KEGG pathway rhf01100
Organism: Rhodoferax sediminis CHu59-6-5 (Prokaryotes > Bacteria > Betaproteobacteria > Rhodoferax)
Projected from a reference pathway through KEGG orthologs, so not all of it need apply to this organism.

Leucine biosynthesis, 2-oxoisovalerate => 2-oxoisocaproate (module M00432, complete in this genome):
2. alpha-Isopropylmalate => (2R,3S)-3-Isopropylmalate. alpha-Isopropylmalate <=> 2-Isopropylmaleate + H2O (R03968, EC 4.2.1.33). Catalysed by 3-isopropylmalate/(R)-2-methylmalate dehydratase large subunit: leuC (EUB48_17335); 3-isopropylmalate/(R)-2-methylmalate dehydratase small subunit: leuD (EUB48_06535), leuD (EUB48_17340). Then: (2R,3S)-3-Isopropylmalate <=> 2-Isopropylmaleate + H2O (R04001, EC 4.2.1.33). Catalysed by 3-isopropylmalate/(R)-2-methylmalate dehydratase large subunit: leuC; 3-isopropylmalate/(R)-2-methylmalate dehydratase small subunit: leuD.
3. (2R,3S)-3-Isopropylmalate <=> 4-Methyl-2-oxopentanoate. (2R,3S)-3-Isopropylmalate + NAD+ <=> (2S)-2-Isopropyl-3-oxosuccinate + NADH + H+ (R04426, EC 1.1.1.85). Catalysed by 3-isopropylmalate dehydrogenase: leuB (EUB48_17345). Then: 4-Methyl-2-oxopentanoate + CO2 <=> (2S)-2-Isopropyl-3-oxosuccinate (R01652). Non-enzymatic.

Fatty acid biosynthesis, initiation (module M00082, complete in this genome):
1. Acetyl-CoA <=> Malonyl-CoA. ATP + Acetyl-CoA + HCO3- <=> ADP + Orthophosphate + Malonyl-CoA (R00742, EC 6.4.1.2). Catalysed by acetyl-CoA carboxylase, biotin carboxylase subunit: accC (EUB48_18255); acetyl-CoA carboxylase carboxyl transferase subunit alpha: EUB48_07800; acetyl-CoA carboxylase carboxyl transferase subunit beta: EUB48_17380; acetyl-CoA carboxylase biotin carboxyl carrier protein: EUB48_18260.
2. Malonyl-CoA <=> Malonyl-[acyl-carrier protein]. Malonyl-CoA + Acyl-carrier protein <=> CoA + Malonyl-[acyl-carrier protein] (R01626, EC 2.3.1.39). Catalysed by [acyl-carrier-protein] S-malonyltransferase: fabD (EUB48_17495).
3. From the substrate of step 1: Acetyl-CoA <=> Acetyl-[acyl-carrier protein]. Reaction R01624. No gene is listed for this step.
4. Acetyl-[acyl-carrier protein] + Malonyl-[acyl-carrier protein] <=> Acetoacetyl-[acp]. Reaction R04355 (EUB48_01160, EUB48_19970, fabF), as in step 1 of module M00083.
- Alternative to steps 3-4: Acetyl-CoA + Malonyl-[acyl-carrier protein] <=> Acetoacetyl-[acp]. Acetyl-CoA + Malonyl-[acyl-carrier protein] <=> Acetoacetyl-[acp] + CoA + CO2 (R10707, EC 2.3.1.180). Catalysed by 3-oxoacyl-[acyl-carrier-protein] synthase III: EUB48_17500.

dTDP-L-Rha biosynthesis, Glc-1P => dTDP-L-Rha (module M00793, complete in this genome):
1. D-Glucose 1-phosphate <=> dTDP-glucose. dTTP + D-Glucose 1-phosphate <=> Diphosphate + dTDP-glucose (R02328, EC 2.7.7.24). Catalysed by glucose-1-phosphate thymidylyltransferase: rfbA (EUB48_18940).
2. dTDP-glucose <=> dTDP-4-oxo-6-deoxy-D-glucose. dTDP-glucose <=> dTDP-4-oxo-6-deoxy-D-glucose + H2O (R06513, EC 4.2.1.46). Catalysed by dTDP-glucose 4,6-dehydratase: rfbB (EUB48_18950).
3. dTDP-4-oxo-6-deoxy-D-glucose <=> dTDP-4-dehydro-beta-L-rhamnose (R06514, EC 5.1.3.13). Catalysed by dTDP-4-dehydrorhamnose 3,5-epimerase: rfbC (EUB48_18925).
4. dTDP-4-dehydro-beta-L-rhamnose <=> dTDP-L-rhamnose. dTDP-L-rhamnose + NADP+ <=> dTDP-4-dehydro-beta-L-rhamnose + NADPH + H+ (R02777, EC 1.1.1.133). Catalysed by dTDP-4-dehydrorhamnose reductase: EUB48_18945.

Lipoic acid biosynthesis, plants and bacteria, octanoyl-ACP => dihydrolipoyl-E2/H (module M00881, complete in this genome):
1. Octanoyl-[acp] <=> [Lipoyl-carrier protein E2]-N6-octanoyl-L-lysine. Octanoyl-[acp] + Lipoyl-carrier protein E2 <=> [Lipoyl-carrier protein E2]-N6-octanoyl-L-lysine + Acyl-carrier protein (R12427, EC 2.3.1.181). Catalysed by lipoyl(octanoyl) transferase: lipB (EUB48_20100).
2. [Lipoyl-carrier protein E2]-N6-octanoyl-L-lysine <=> Enzyme N6-(dihydrolipoyl)lysine. [Lipoyl-carrier protein E2]-N6-octanoyl-L-lysine + [Fe-S] cluster scaffold protein carrying a [4Fe-4S]2+ cluster + 2 S-Adenosyl-L-methionine + 2 Reduced [2Fe-2S] ferredoxin + 8 H+ <=> Enzyme N6-(dihydrolipoyl)lysine + [Fe-S] cluster scaffold protein + 2 Hydrogen sulfide + 4 Fe2+ + 2 L-Methionine + 2 5'-Deoxyadenosine + 2 Oxidized [2Fe-2S] ferredoxin (R12423, EC 2.8.1.8). Catalysed by lipoyl synthase: lipA (EUB48_02110), lipA (EUB48_20105).
3. From the substrate of step 1: Octanoyl-[acp] <=> [Glycine cleavage system H]-N6-octanoyl-L-lysine. Octanoyl-[acp] + Glycine cleavage system H <=> [Glycine cleavage system H]-N6-octanoyl-L-lysine + Acyl-carrier protein (R12428, EC 2.3.1.181). Catalysed by lipoyl(octanoyl) transferase: lipB.
4. [Glycine cleavage system H]-N6-octanoyl-L-lysine <=> Dihydrolipoylprotein. [Glycine cleavage system H]-N6-octanoyl-L-lysine + [Fe-S] cluster scaffold protein carrying a [4Fe-4S]2+ cluster + 2 S-Adenosyl-L-methionine + 2 Reduced [2Fe-2S] ferredoxin + 8 H+ <=> Dihydrolipoylprotein + [Fe-S] cluster scaffold protein + 2 Hydrogen sulfide + 4 Fe2+ + 2 L-Methionine + 2 5'-Deoxyadenosine + 2 Oxidized [2Fe-2S] ferredoxin (R12424, EC 2.8.1.8). Catalysed by lipoyl synthase: lipA.

Guanine ribonucleotide degradation, GMP => Urate (module M00959, complete in this genome):
1. GMP <=> Guanosine. GMP + H2O <=> Guanosine + Orthophosphate (R01227, EC 3.1.3.5). Catalysed by 5'-nucleotidase: EUB48_02750; 5'/3'-nucleotidase: surE.
2. Guanosine <=> Guanine. Guanosine + Orthophosphate <=> Guanine + alpha-D-Ribose 1-phosphate (R02147, EC 2.4.2.1). Catalysed by purine-nucleoside/S-methyl-5'-thioadenosine phosphorylase / adenosine deaminase: pgeF; purine/pyrimidine-nucleoside phosphorylase: EUB48_16840.
3. Guanine <=> Xanthine. Guanine + H2O <=> Xanthine + Ammonia (R01676, EC 3.5.4.3). Catalysed by guanine deaminase: guaD (EUB48_17100).
4. Xanthine <=> Urate. Reaction R02103 (EUB48_08535, EUB48_08540, xdhA, xdhB, EUB48_08530), as in step 7 of module M00958.

UDP-GalNAcA biosynthesis, UDP-GlcNAc => UDP-GalNAcA (module M01036, complete in this genome):
1. UDP-N-acetyl-alpha-D-glucosamine <=> UDP-N-acetyl-2-amino-2-deoxy-D-glucuronate. UDP-N-acetyl-alpha-D-glucosamine + 2 NAD+ + H2O <=> UDP-N-acetyl-2-amino-2-deoxy-D-glucuronate + 2 NADH + 2 H+ (R00421, EC 1.1.1.136). Catalysed by UDP-N-acetyl-D-glucosamine/UDP-N-acetyl-D-galactosamine dehydrogenase: EUB48_09825.
2. UDP-N-acetyl-2-amino-2-deoxy-D-glucuronate <=> UDP-N-acetyl-D-galactosaminuronic acid (R08706, EC 5.1.3.45). Catalysed by UDP-N-acetylglucosamine/UDP-N-acetyl-alpha-D-glucosaminouronate 4-epimerase: EUB48_18930.
3. From the substrate of step 1: UDP-N-acetyl-alpha-D-glucosamine <=> UDP-N-acetyl-D-galactosamine (R00418, EC 5.1.3.7). Catalysed by UDP-N-acetylglucosamine/UDP-N-acetyl-alpha-D-glucosaminouronate 4-epimerase: EUB48_18930.
4. UDP-N-acetyl-D-galactosamine <=> UDP-N-acetyl-D-galactosaminuronic acid. UDP-N-acetyl-D-galactosamine + 2 NAD+ + H2O <=> UDP-N-acetyl-D-galactosaminuronic acid + 2 NADH + 2 H+ (R06894, EC 1.1.1.-). Catalysed by UDP-N-acetyl-D-glucosamine/UDP-N-acetyl-D-galactosamine dehydrogenase: EUB48_09825.

UDP-MurNAc biosynthesis, anhMurNAc => UDP-MurNAc (module M00996, complete in this genome):
1. 1,6-Anhydro-N-acetyl-beta-muramate <=> N-Acetylmuramic acid 6-phosphate. ATP + 1,6-Anhydro-N-acetyl-beta-muramate + H2O <=> ADP + N-Acetylmuramic acid 6-phosphate (R12755, EC 2.7.1.170). Catalysed by anhydro-N-acetylmuramic acid kinase: EUB48_02370.
2. N-Acetylmuramic acid 6-phosphate <=> N-Acetylmuramate. N-Acetylmuramic acid 6-phosphate + H2O <=> N-Acetylmuramate + Orthophosphate (R11785, EC 3.1.3.105). Catalysed by N-acetyl-D-muramate 6-phosphate phosphatase: EUB48_06845.
3. N-Acetylmuramate <=> N-Acetylmuramic acid alpha-1-phosphate. N-Acetylmuramate + ATP <=> N-Acetylmuramic acid alpha-1-phosphate + ADP (R11024, EC 2.7.1.221). Catalysed by N-acetylmuramate 1-kinase: EUB48_00160.
4. N-Acetylmuramic acid alpha-1-phosphate <=> UDP-N-acetylmuramate. N-Acetylmuramic acid alpha-1-phosphate + UTP <=> UDP-N-acetylmuramate + Diphosphate (R11025, EC 2.7.7.99). Catalysed by N-acetyl-alpha-D-muramate 1-phosphate uridylyltransferase: EUB48_00270.

dTDP-Qui4NAc biosynthesis, Glc-1P => dTDP-Qui4NAc (module M01026, complete in this genome):
1. D-Glucose 1-phosphate <=> dTDP-glucose. Reaction R02328 (rfbA), as in step 1 of module M00793.
2. dTDP-glucose <=> dTDP-4-oxo-6-deoxy-D-glucose. Reaction R06513 (rfbB), as in step 2 of module M00793.
3. dTDP-4-oxo-6-deoxy-D-glucose <=> dTDP-4-amino-4,6-dideoxy-D-glucose. dTDP-4-amino-4,6-dideoxy-D-glucose + 2-Oxoglutarate <=> dTDP-4-oxo-6-deoxy-D-glucose + L-Glutamate (R02773, EC 2.6.1.33). Catalysed by dTDP-4-amino-4,6-dideoxy-D-glucose transaminase: EUB48_18920.
4. dTDP-4-amino-4,6-dideoxy-D-glucose <=> dTDP-4-acetamido-4,6-dideoxy-D-glucose. Acetyl-CoA + dTDP-4-amino-4,6-dideoxy-D-glucose <=> CoA + dTDP-4-acetamido-4,6-dideoxy-D-glucose (R10174, EC 2.3.1.209). Catalysed by dTDP-4-amino-4,6-dideoxy-D-glucose acyltransferase: EUB48_18915.

Serine biosynthesis, glycerate-3P => serine (module M00020, complete in this genome):
1. 3-Phospho-D-glycerate <=> 3-Phosphonooxypyruvate. 3-Phospho-D-glycerate + NAD+ <=> 3-Phosphonooxypyruvate + NADH + H+ (R01513, EC 1.1.1.95). Catalysed by D-3-phosphoglycerate dehydrogenase / 2-oxoglutarate reductase: EUB48_02675, EUB48_11025.
2. 3-Phosphonooxypyruvate <=> O-Phospho-L-serine. O-Phospho-L-serine + 2-Oxoglutarate <=> 3-Phosphonooxypyruvate + L-Glutamate (R04173, EC 2.6.1.52). Catalysed by phosphoserine aminotransferase: serC (EUB48_06820).
3. O-Phospho-L-serine <=> L-Serine. O-Phospho-L-serine + H2O <=> L-Serine + Orthophosphate (R00582, EC 3.1.3.3). Catalysed by phosphoserine phosphatase: serB (EUB48_09135).

Phenylalanine biosynthesis, chorismate => phenylpyruvate => phenylalanine (module M00024, complete in this genome):
1. Chorismate <=> Prephenate (R01715, EC 5.4.99.5). Catalysed by chorismate mutase / prephenate dehydratase: pheA (EUB48_06815).
2. Prephenate <=> Phenylpyruvate. Prephenate <=> Phenylpyruvate + H2O + CO2 (R01373, EC 4.2.1.51). Catalysed by chorismate mutase / prephenate dehydratase: pheA.
3. Phenylpyruvate <=> L-Phenylalanine. L-Phenylalanine + 2-Oxoglutarate <=> Phenylpyruvate + L-Glutamate (R00694, EC 2.6.1.57, 2.6.1.9). Catalysed by histidinol-phosphate aminotransferase: EUB48_03060, EUB48_03935, EUB48_06340; aromatic-amino-acid transaminase: EUB48_11775.

Proline biosynthesis, glutamate => proline (module M00015, complete in this genome):
1. L-Glutamate <=> L-Glutamyl 5-phosphate. ATP + L-Glutamate <=> ADP + L-Glutamyl 5-phosphate (R00239, EC 2.7.2.11). Catalysed by glutamate 5-kinase: EUB48_04550.
2. L-Glutamyl 5-phosphate <=> L-Glutamate 5-semialdehyde. L-Glutamate 5-semialdehyde + Orthophosphate + NADP+ <=> L-Glutamyl 5-phosphate + NADPH + H+ (R03313, EC 1.2.1.41). Catalysed by glutamate-5-semialdehyde dehydrogenase: EUB48_01075.
3. L-Glutamate 5-semialdehyde <=> (S)-1-Pyrroline-5-carboxylate. L-Glutamate 5-semialdehyde <=> (S)-1-Pyrroline-5-carboxylate + H2O (R03314). Non-enzymatic.
4. (S)-1-Pyrroline-5-carboxylate <=> L-Proline. L-Proline + NADP+ <=> (S)-1-Pyrroline-5-carboxylate + NADPH + H+ (R01251, EC 1.5.1.2). Catalysed by pyrroline-5-carboxylate reductase: EUB48_19470.

UDP-Glc biosynthesis, Glc => UDP-Glc (module M00549, complete in this genome):
1. alpha-D-Glucose <=> alpha-D-Glucose 6-phosphate. Reaction R01786 (EUB48_02480), as in step 1 of module M00001.
2. alpha-D-Glucose 6-phosphate <=> D-Glucose 1-phosphate. D-Glucose 1-phosphate <=> alpha-D-Glucose 6-phosphate (R00959, EC 5.4.2.2). Catalysed by phosphoglucomutase: EUB48_05760.
3. D-Glucose 1-phosphate <=> UDP-glucose. UTP + D-Glucose 1-phosphate <=> Diphosphate + UDP-glucose (R00289, EC 2.7.7.9). Catalysed by UTP--glucose-1-phosphate uridylyltransferase: galU (EUB48_17770).

Assimilatory nitrate reduction, nitrate => ammonia (module M00531, complete in this genome):
1. Nitrate <=> Nitrite. Nitrite + Acceptor + H2O <=> Nitrate + Reduced acceptor (R00798, EC 1.7.99.-). Catalysed by nitrate reductase / nitrite oxidoreductase, alpha subunit: EUB48_19745; assimilatory nitrate reductase catalytic subunit: EUB48_14220; nitrate reductase gamma subunit: narI (EUB48_19760).
2. Nitrite <=> Ammonia. Ammonia + 3 NAD+ + 2 H2O <=> Nitrite + 3 NADH + 3 H+ (R00787, EC 1.7.1.4). Catalysed by nitrite reductase [NAD(P)H] small subunit: nirD (EUB48_14215); nitrite reductase [NAD(P)H] large subunit: EUB48_14210. Alternatively: Ammonia + 3 NADP+ + 2 H2O <=> Nitrite + 3 NADPH + 3 H+ (R00789, EC 1.7.1.4). Catalysed by nitrite reductase [NAD(P)H] small subunit: nirD; nitrite reductase [NAD(P)H] large subunit: EUB48_14210.

Pyruvate oxidation, pyruvate => acetyl-CoA (module M00307, complete in this genome):
1. Pyruvate + Thiamin diphosphate => 2-(alpha-Hydroxyethyl)thiamine diphosphate. Pyruvate + Thiamin diphosphate <=> 2-(alpha-Hydroxyethyl)thiamine diphosphate + CO2 (R00014, EC 1.2.4.1, 2.2.1.6). Catalysed by pyruvate dehydrogenase E1 component subunit alpha: pdhA (EUB48_11595); pyruvate dehydrogenase E1 component subunit beta: EUB48_11600; pyruvate dehydrogenase E1 component: aceE (EUB48_01715), aceE (EUB48_11645); acetolactate synthase I/II/III large subunit: EUB48_09730, EUB48_12220; acetolactate synthase I/III small subunit: ilvN.
2. 2-(alpha-Hydroxyethyl)thiamine diphosphate + Enzyme N6-(lipoyl)lysine <=> [Dihydrolipoyllysine-residue acetyltransferase] S-acetyldihydrolipoyllysine + Thiamin diphosphate (R03270, EC 1.2.4.1). Catalysed by pyruvate dehydrogenase E1 component subunit alpha: pdhA; pyruvate dehydrogenase E1 component subunit beta: EUB48_11600; pyruvate dehydrogenase E1 component: aceE.
3. [Dihydrolipoyllysine-residue acetyltransferase] S-acetyldihydrolipoyllysine => Acetyl-CoA + Enzyme N6-(dihydrolipoyl)lysine. Acetyl-CoA + Enzyme N6-(dihydrolipoyl)lysine <=> CoA + [Dihydrolipoyllysine-residue acetyltransferase] S-acetyldihydrolipoyllysine (R02569, EC 2.3.1.12). Catalysed by pyruvate dehydrogenase E2 component (dihydrolipoyllysine-residue acetyltransferase): EUB48_11605, aceF (EUB48_11640).
- Alternative to steps 1-3: Pyruvate <=> Acetyl-CoA. Pyruvate + CoA + NAD+ <=> Acetyl-CoA + CO2 + NADH + H+ (R00209, EC 1.2.1.104). Catalysed by pyruvate dehydrogenase E1 component subunit alpha: pdhA; pyruvate dehydrogenase E1 component subunit beta: EUB48_11600; pyruvate dehydrogenase E1 component: aceE; dihydrolipoyl dehydrogenase: lpdA; pyruvate dehydrogenase E2 component (dihydrolipoyllysine-residue acetyltransferase): EUB48_11605, aceF. Alternatively: 2 Reduced ferredoxin + Acetyl-CoA + CO2 + 2 H+ <=> 2 Oxidized ferredoxin + Pyruvate + CoA (R01196, EC 1.2.7.11). Catalysed by 2-oxoglutarate/2-oxoacid ferredoxin oxidoreductase subunit alpha: EUB48_11825; 2-oxoglutarate/2-oxoacid ferredoxin oxidoreductase subunit beta: EUB48_11820.
4. Enzyme N6-(dihydrolipoyl)lysine <=> Enzyme N6-(lipoyl)lysine. Reaction R07618 (lpdA), as in step 6 of module M00009.

Phosphatidylethanolamine (PE) biosynthesis, PA => PS => PE (module M00093, complete in this genome):
1. Phosphatidate <=> CDP-diacylglycerol. CTP + Phosphatidate <=> Diphosphate + CDP-diacylglycerol (R01799, EC 2.7.7.41). Catalysed by phosphatidate cytidylyltransferase: EUB48_09260.
2. CDP-diacylglycerol <=> Phosphatidylserine. CDP-diacylglycerol + L-Serine <=> CMP + Phosphatidylserine (R01800, EC 2.7.8.8). Catalysed by CDP-diacylglycerol---serine O-phosphatidyltransferase: pssA (EUB48_09745).
3. Phosphatidylserine <=> Phosphatidylethanolamine. Phosphatidylserine <=> Phosphatidylethanolamine + CO2 (R02055, EC 4.1.1.65). Catalysed by phosphatidylserine decarboxylase: psd (EUB48_19620).

Arginine biosynthesis, ornithine => arginine (module M00844, complete in this genome):
1. Carbamoyl phosphate + L-Ornithine <=> L-Citrulline. Carbamoyl phosphate + L-Ornithine <=> Orthophosphate + L-Citrulline (R01398, EC 2.1.3.3). Catalysed by ornithine carbamoyltransferase: argF (EUB48_06205).
2. L-Citrulline + L-Aspartate <=> N-(L-Arginino)succinate. ATP + L-Citrulline + L-Aspartate <=> AMP + Diphosphate + N-(L-Arginino)succinate (R01954, EC 6.3.4.5). Catalysed by argininosuccinate synthase: argG (EUB48_16845).
3. N-(L-Arginino)succinate <=> L-Arginine + Fumarate. N-(L-Arginino)succinate <=> Fumarate + L-Arginine (R01086, EC 4.3.2.1). Catalysed by argininosuccinate lyase: argH (EUB48_17600).

GDP-Man biosynthesis, Fru-6P => GDP-Man (module M01000, complete in this genome):
1. D-Fructose 6-phosphate <=> D-Mannose 6-phosphate. D-Mannose 6-phosphate <=> D-Fructose 6-phosphate (R00772, EC 5.3.1.8). Catalysed by mannose-1-phosphate guanylyltransferase / mannose-6-phosphate isomerase: EUB48_18935.
2. D-Mannose 6-phosphate <=> D-Mannose 1-phosphate (R01818, EC 5.4.2.8). Catalysed by phosphomannomutase: EUB48_14820.
3. D-Mannose 1-phosphate <=> GDP-mannose. GTP + D-Mannose 1-phosphate <=> Diphosphate + GDP-mannose (R00885, EC 2.7.7.13). Catalysed by mannose-1-phosphate guanylyltransferase / mannose-6-phosphate isomerase: EUB48_18935.

Glutathione biosynthesis, glutamate => glutathione (module M00118, complete in this genome):
1. L-Glutamate <=> gamma-L-Glutamyl-L-cysteine. ATP + L-Glutamate + L-Cysteine <=> ADP + Orthophosphate + gamma-L-Glutamyl-L-cysteine (R00894, EC 6.3.2.2). Catalysed by glutamate---cysteine ligase: gshA (EUB48_01085), EUB48_14555; glutamate---cysteine ligase / carboxylate-amine ligase: EUB48_01355.
2. gamma-L-Glutamyl-L-cysteine <=> Glutathione. ATP + gamma-L-Glutamyl-L-cysteine + Glycine <=> ADP + Orthophosphate + Glutathione (R00497, EC 6.3.2.3). Catalysed by glutathione synthase: EUB48_01100.

Terephthalate degradation, terephthalate => 3,4-dihydroxybenzoate (module M00624, complete in this genome):
1. Terephthalate <=> (3S,4R)-3,4-Dihydroxycyclohexa-1,5-diene-1,4-dicarboxylate. Terephthalate + Oxygen + NADH + H+ <=> (3S,4R)-3,4-Dihydroxycyclohexa-1,5-diene-1,4-dicarboxylate + NAD+ (R05148, EC 1.14.12.15). Catalysed by terephthalate 1,2-dioxygenase oxygenase component alpha subunit: EUB48_07875; terephthalate 1,2-dioxygenase oxygenase component beta subunit: EUB48_07880; terephthalate 1,2-dioxygenase reductase component: EUB48_07890.
2. (3S,4R)-3,4-Dihydroxycyclohexa-1,5-diene-1,4-dicarboxylate <=> 3,4-Dihydroxybenzoate. (3S,4R)-3,4-Dihydroxycyclohexa-1,5-diene-1,4-dicarboxylate + NAD+ <=> 3,4-Dihydroxybenzoate + CO2 + NADH + H+ (R01633, EC 1.3.1.53). Catalysed by 1,2-dihydroxy-3,5-cyclohexadiene-1,4-dicarboxylate dehydrogenase: EUB48_07885.

Proline degradation, proline => glutamate (module M00970, complete in this genome):
1. L-Proline <=> (S)-1-Pyrroline-5-carboxylate. L-Proline + Quinone <=> (S)-1-Pyrroline-5-carboxylate + Hydroquinone (R01253, EC 1.5.5.2). Catalysed by RHH-type transcriptional regulator, proline utilization regulon repressor / proline dehydrogenase / delta 1-pyrroline-5-carboxylate dehydrogenase: EUB48_19665.
2. (S)-1-Pyrroline-5-carboxylate <=> L-Glutamate 5-semialdehyde. L-Glutamate 5-semialdehyde <=> (S)-1-Pyrroline-5-carboxylate + H2O (R03314). Non-enzymatic.
3. L-Glutamate 5-semialdehyde <=> L-Glutamate. L-Glutamate 5-semialdehyde + NADP+ + H2O <=> L-Glutamate + NADPH + H+ (R13148, EC 1.2.1.88). Catalysed by RHH-type transcriptional regulator, proline utilization regulon repressor / proline dehydrogenase / delta 1-pyrroline-5-carboxylate dehydrogenase: EUB48_19665.

Dicarboxylate-hydroxybutyrate cycle (module M00374, partly present):
1. Acetyl-CoA <=> Pyruvate. Reaction R01196 (EUB48_11825, EUB48_11820), as in the alternative to steps 1-3 of module M00307.
2. Pyruvate <=> Phosphoenolpyruvate. ATP + Pyruvate + H2O <=> AMP + Phosphoenolpyruvate + Orthophosphate (R00199, EC 2.7.9.2). Catalysed by pyruvate, water dikinase: EUB48_08990, EUB48_12360.
3. Phosphoenolpyruvate <=> Oxaloacetate. Orthophosphate + Oxaloacetate <=> H2O + Phosphoenolpyruvate + CO2 (R00345, EC 4.1.1.31). Catalysed by phosphoenolpyruvate carboxylase: EUB48_17575.
4. Oxaloacetate <=> (S)-Malate. Reaction R00342 (EUB48_17290), as in step 10 of module M00009.
5. (S)-Malate <=> Fumarate. Reaction R01082 (EUB48_08385, fumC), as in step 9 of module M00009.
6. Fumarate <=> Succinate. Reaction R02164 (EUB48_17310, EUB48_17315, sdhC, sdhD), as in step 8 of module M00009.
7. Succinate <=> Succinyl-CoA. Reaction R00405 (sucD, EUB48_00450, EUB48_16410), as in step 7 of module M00009.
8. Succinyl-CoA <=> Succinate semialdehyde. Reaction R09280. No gene is listed for this step.
9. Succinate semialdehyde <=> 4-Hydroxybutanoic acid. Reaction R09281. No gene is listed for this step.
10. 4-Hydroxybutanoic acid <=> 4-Hydroxybutyryl-CoA. Reaction R09279. No gene is listed for this step.
11. 4-Hydroxybutyryl-CoA <=> Crotonoyl-CoA. 4-Hydroxybutyryl-CoA <=> Crotonoyl-CoA + H2O (R10782, EC 4.2.1.120). Catalysed by 4-hydroxybutyryl-CoA dehydratase / vinylacetyl-CoA-Delta-isomerase: EUB48_11505.
12. Crotonoyl-CoA <=> (S)-3-Hydroxybutanoyl-CoA. Reaction R03026 (EUB48_18165, EUB48_15750, EUB48_11275), as in step 26 of module M00087.
13. (S)-3-Hydroxybutanoyl-CoA <=> Acetoacetyl-CoA. Reaction R01975 (EUB48_11275, EUB48_10480, EUB48_18745), as in step 27 of module M00087.
14. Acetoacetyl-CoA <=> Acetyl-CoA. Reaction R00238 (EUB48_02015, EUB48_06915, EUB48_10475, EUB48_11270, EUB48_11935, EUB48_18740), as in step 28 of module M00087.

KDO2-lipid A biosynthesis, Raetz pathway, LpxL-LpxM type (module M00060, partly present):
1. UDP-N-acetyl-alpha-D-glucosamine <=> UDP-3-O-(3-hydroxytetradecanoyl)-N-acetylglucosamine. (3R)-3-Hydroxytetradecanoyl-[acyl-carrier protein] + UDP-N-acetyl-alpha-D-glucosamine <=> Acyl-carrier protein + UDP-3-O-(3-hydroxytetradecanoyl)-N-acetylglucosamine (R04567, EC 2.3.1.129). Catalysed by UDP-N-acetylglucosamine acyltransferase: EUB48_09295.
2. UDP-3-O-(3-hydroxytetradecanoyl)-N-acetylglucosamine <=> UDP-3-O-(3-hydroxytetradecanoyl)-D-glucosamine. UDP-3-O-(3-hydroxytetradecanoyl)-N-acetylglucosamine + H2O <=> UDP-3-O-(3-hydroxytetradecanoyl)-D-glucosamine + Acetate (R04587, EC 3.5.1.108). Catalysed by UDP-3-O-[3-hydroxymyristoyl] N-acetylglucosamine deacetylase: EUB48_18350.
3. UDP-3-O-(3-hydroxytetradecanoyl)-D-glucosamine <=> UDP-2,3-bis(3-hydroxytetradecanoyl)glucosamine. UDP-3-O-(3-hydroxytetradecanoyl)-D-glucosamine + (3R)-3-Hydroxytetradecanoyl-[acyl-carrier protein] <=> UDP-2,3-bis(3-hydroxytetradecanoyl)glucosamine + Acyl-carrier protein (R04550, EC 2.3.1.191). Catalysed by UDP-3-O-[3-hydroxymyristoyl] glucosamine N-acyltransferase: lpxD (EUB48_09285).
4. UDP-2,3-bis(3-hydroxytetradecanoyl)glucosamine <=> Lipid X. UDP-2,3-bis(3-hydroxytetradecanoyl)glucosamine + H2O <=> UMP + Lipid X (R04549, EC 3.6.1.54). Catalysed by UDP-2,3-diacylglucosamine hydrolase: EUB48_07770.
5. UDP-2,3-bis(3-hydroxytetradecanoyl)glucosamine + Lipid X <=> Lipid A disaccharide. UDP-2,3-bis(3-hydroxytetradecanoyl)glucosamine + Lipid X <=> UDP + Lipid A disaccharide (R04606, EC 2.4.1.182). Catalysed by lipid-A-disaccharide synthase: lpxB (EUB48_09300).
6. Lipid A disaccharide <=> 2,3,2'3'-Tetrakis(3-hydroxytetradecanoyl)-D-glucosaminyl-1,6-beta-D-glucosamine 1,4'-bisphosphate. ATP + Lipid A disaccharide <=> ADP + 2,3,2'3'-Tetrakis(3-hydroxytetradecanoyl)-D-glucosaminyl-1,6-beta-D-glucosamine 1,4'-bisphosphate (R04657, EC 2.7.1.130). Catalysed by tetraacyldisaccharide 4'-kinase: EUB48_10980.
7. 2,3,2'3'-Tetrakis(3-hydroxytetradecanoyl)-D-glucosaminyl-1,6-beta-D-glucosamine 1,4'-bisphosphate <=> 3-Deoxy-D-manno-octulosonyl-lipid IV(A). 2,3,2'3'-Tetrakis(3-hydroxytetradecanoyl)-D-glucosaminyl-1,6-beta-D-glucosamine 1,4'-bisphosphate + CMP-3-deoxy-D-manno-octulosonate <=> 3-Deoxy-D-manno-octulosonyl-lipid IV(A) + CMP (R04658, EC 2.4.99.12). Catalysed by 3-deoxy-D-manno-octulosonic-acid transferase: EUB48_14815.
8. 3-Deoxy-D-manno-octulosonyl-lipid IV(A) <=> KDO2-lipid IVA. 3-Deoxy-D-manno-octulosonyl-lipid IV(A) + CMP-3-deoxy-D-manno-octulosonate <=> KDO2-lipid IVA + CMP (R05074, EC 2.4.99.13). Catalysed by 3-deoxy-D-manno-octulosonic-acid transferase: EUB48_14815.
9. KDO2-lipid IVA <=> Lauroyl-KDO2-lipid IV(A). Dodecanoyl-[acyl-carrier protein] + KDO2-lipid IVA <=> Lauroyl-KDO2-lipid IV(A) + Acyl-carrier protein (R05146, EC 2.3.1.241). Catalysed by Kdo2-lipid IVA lauroyltransferase/acyltransferase: EUB48_03725.
10. Lauroyl-KDO2-lipid IV(A) <=> KDO2-lipid A. Reaction R05075. No gene is listed for this step.

Pimeloyl-ACP biosynthesis, BioC-BioH pathway, malonyl-ACP => pimeloyl-ACP (module M00572, partly present):
1. Malonyl-[acyl-carrier protein] <=> Malonyl-[acp] methyl ester. S-Adenosyl-L-methionine + Malonyl-[acyl-carrier protein] <=> S-Adenosyl-L-homocysteine + Malonyl-[acp] methyl ester (R09543, EC 2.1.1.197). Catalysed by malonyl-CoA O-methyltransferase: EUB48_17840.
2. Malonyl-[acp] methyl ester <=> 3-Ketoglutaryl-[acp] methyl ester. Malonyl-[acp] methyl ester + Malonyl-[acyl-carrier protein] <=> 3-Ketoglutaryl-[acp] methyl ester + CO2 + Acyl-carrier protein (R10115, EC 2.3.1.179, 2.3.1.41). Catalysed by 3-oxoacyl-[acyl-carrier-protein] synthase I: EUB48_01160, EUB48_19970; 3-oxoacyl-[acyl-carrier-protein] synthase II: fabF.
3. 3-Ketoglutaryl-[acp] methyl ester <=> 3-Hydroxyglutaryl-[acp] methyl ester. 3-Ketoglutaryl-[acp] methyl ester + NADPH + H+ <=> 3-Hydroxyglutaryl-[acp] methyl ester + NADP+ (R10116, EC 1.1.1.100). Catalysed by 3-oxoacyl-[acyl-carrier protein] reductase: fabG, EUB48_05435, EUB48_08155, EUB48_09640, EUB48_14965, EUB48_16260.
4. 3-Hydroxyglutaryl-[acp] methyl ester <=> Enoylglutaryl-[acp] methyl ester. 3-Hydroxyglutaryl-[acp] methyl ester <=> Enoylglutaryl-[acp] methyl ester + H2O (R10117, EC 4.2.1.59). Catalysed by 3-hydroxyacyl-[acyl-carrier-protein] dehydratase: EUB48_01135, fabZ.
5. Enoylglutaryl-[acp] methyl ester <=> Glutaryl-[acp] methyl ester. Enoylglutaryl-[acp] methyl ester + NADPH + H+ <=> Glutaryl-[acp] methyl ester + NADP+ (R10118, EC 1.3.1.10). Catalysed by enoyl-[acyl-carrier protein] reductase I: fabI.
6. Glutaryl-[acp] methyl ester <=> 3-Ketopimeloyl-[acp] methyl ester. Glutaryl-[acp] methyl ester + Malonyl-[acyl-carrier protein] <=> 3-Ketopimeloyl-[acp] methyl ester + CO2 + Acyl-carrier protein (R10119, EC 2.3.1.179, 2.3.1.41). Catalysed by 3-oxoacyl-[acyl-carrier-protein] synthase I: EUB48_01160, EUB48_19970; 3-oxoacyl-[acyl-carrier-protein] synthase II: fabF.
7. 3-Ketopimeloyl-[acp] methyl ester <=> 3-Hydroxypimeloyl-[acp] methyl ester. 3-Ketopimeloyl-[acp] methyl ester + NADPH + H+ <=> 3-Hydroxypimeloyl-[acp] methyl ester + NADP+ (R10120, EC 1.1.1.100). Catalysed by 3-oxoacyl-[acyl-carrier protein] reductase: fabG, EUB48_05435, EUB48_08155, EUB48_09640, EUB48_14965, EUB48_16260.
8. 3-Hydroxypimeloyl-[acp] methyl ester <=> Enoylpimeloyl-[acp] methyl ester. 3-Hydroxypimeloyl-[acp] methyl ester <=> Enoylpimeloyl-[acp] methyl ester + H2O (R10121, EC 4.2.1.59). Catalysed by 3-hydroxyacyl-[acyl-carrier-protein] dehydratase: EUB48_01135, fabZ.
9. Enoylpimeloyl-[acp] methyl ester <=> Pimeloyl-[acyl-carrier protein] methyl ester. Enoylpimeloyl-[acp] methyl ester + NADPH + H+ <=> Pimeloyl-[acyl-carrier protein] methyl ester + NADP+ (R10122, EC 1.3.1.10). Catalysed by enoyl-[acyl-carrier protein] reductase I: fabI.
10. Pimeloyl-[acyl-carrier protein] methyl ester <=> Pimeloyl-[acyl-carrier protein]. Reaction R09725. No gene is listed for this step.

Methionine biosynthesis, aspartate => homoserine => methionine (module M00017, partly present):
1. L-Aspartate <=> 4-Phospho-L-aspartate. Reaction R00480 (EUB48_07810), as in step 1 of module M00016.
2. 4-Phospho-L-aspartate <=> L-Aspartate 4-semialdehyde. Reaction R02291 (asd), as in step 2 of module M00016.
3. L-Aspartate 4-semialdehyde <=> L-Homoserine. Reaction R01773 (EUB48_12305), as in step 3 of module M00018. Alternatively: Reaction R01775 (EUB48_12305), as in step 3 of module M00018.
4. L-Homoserine <=> O-Succinyl-L-homoserine. Succinyl-CoA + L-Homoserine <=> CoA + O-Succinyl-L-homoserine (R01777, EC 2.3.1.46). Catalysed by homoserine O-acetyltransferase/O-succinyltransferase: EUB48_00110.
5. O-Succinyl-L-homoserine <=> L-Cystathionine. Reaction R03260. No gene is listed for this step.
6. From the product of step 3: L-Homoserine <=> O-Phospho-L-homoserine. Reaction R01771 (EUB48_06470), as in step 4 of module M00018.
7. O-Phospho-L-homoserine <=> L-Cystathionine. Reaction R13363. No gene is listed for this step.
8. L-Cystathionine <=> L-Homocysteine. L-Cystathionine + H2O <=> L-Homocysteine + Ammonia + Pyruvate (R01286, EC 4.4.1.13). Catalysed by cysteine-S-conjugate beta-lyase: EUB48_11335.
9. L-Homocysteine <=> L-Methionine. 5-Methyltetrahydrofolate + L-Homocysteine <=> Tetrahydrofolate + L-Methionine (R00946, EC 2.1.1.13). Catalysed by 5-methyltetrahydrofolate--homocysteine methyltransferase: metH (EUB48_20725), EUB48_20740.

C5 isoprenoid biosynthesis, non-mevalonate pathway (module M00096, partly present):
1. D-Glyceraldehyde 3-phosphate + Pyruvate <=> 1-Deoxy-D-xylulose 5-phosphate. Pyruvate + D-Glyceraldehyde 3-phosphate <=> 1-Deoxy-D-xylulose 5-phosphate + CO2 (R05636, EC 2.2.1.7). Catalysed by 1-deoxy-D-xylulose-5-phosphate synthase: EUB48_06555.
2. 1-Deoxy-D-xylulose 5-phosphate <=> 2-C-Methyl-D-erythritol 4-phosphate. 2-C-Methyl-D-erythritol 4-phosphate + NADP+ <=> 1-Deoxy-D-xylulose 5-phosphate + NADPH + H+ (R05688, EC 1.1.1.267). Catalysed by 1-deoxy-D-xylulose-5-phosphate reductoisomerase: EUB48_09265.
3. 2-C-Methyl-D-erythritol 4-phosphate <=> 4-(Cytidine 5'-diphospho)-2-C-methyl-D-erythritol. 2-C-Methyl-D-erythritol 4-phosphate + CTP <=> 4-(Cytidine 5'-diphospho)-2-C-methyl-D-erythritol + Diphosphate (R05633, EC 2.7.7.60). Catalysed by 2-C-methyl-D-erythritol 4-phosphate cytidylyltransferase: EUB48_09145.
